Sesquiterpenoid and triterpenoid biosynthesis in Yarrowia lipolytica
Subsystem of v4.1.2 (Halion1/dFBA-Y.lipo), a genome-scale metabolic model of Yarrowia lipolytica. It holds 3 reactions and 2 genes.

1. squalene epoxidase (NAD), EC 1.14.14.17
   H+ + NADH + oxygen + squalene → (S)-2,3-epoxysqualene + H2O + NAD  (endoplasmic reticulum)
   Genes: YALI0E15730g
   Evidence: PMID 10622712
   Note: Reaction included due to orthology and bidirectional BLAST with S. cerevisiae gene, added by getModelFromHomology

2. squalene epoxidase (NADP), EC 1.14.14.17
   H+ + NADPH + oxygen + squalene → (S)-2,3-epoxysqualene + H2O + NADP(+)  (endoplasmic reticulum)
   Genes: YALI0E15730g
   Evidence: PMID 10622712
   KEGG R02874
   Note: Reaction included due to orthology and bidirectional BLAST with S. cerevisiae gene, added by getModelFromHomology

3. squalene synthase, EC 2.5.1.21
   2 farnesyl diphosphate + H+ + NADPH → 2 diphosphate + NADP(+) + squalene  (cytoplasm)
   Genes: YALI0A10076g
   KEGG R06223
   Note: Reaction included due to orthology and bidirectional BLAST with S. cerevisiae gene, added by getModelFromHomology

Genes: YALI0E15730g, YALI0A10076g